# Phosphatidylcholine Biosynthesis PC(20:1(11Z)/16:0) (PW132707)

Organism: Mus musculus
Category: Metabolic
Propagated by homology from PW015466

## Reactions among these elements
1. Ethanolamine + Adenosine triphosphate => O-Phosphoethanolamine + Adenosine diphosphate + Hydrogen Ion; enzyme: Choline/ethanolamine kinase (Chka)
2. Cytidine triphosphate + O-Phosphoethanolamine => Pyrophosphate + CDP-ethanolamine; enzyme: Ethanolamine-phosphate cytidylyltransferase (Pcyt2)
3. CDP-ethanolamine + DG(20:1(11Z)/16:0/0:0) => Cytidine monophosphate + PE(20:1(11Z)/16:0); enzyme: Choline/ethanolaminephosphotransferase
4. S-Adenosylmethionine + PE(20:1(11Z)/16:0) => S-Adenosylhomocysteine + PE-NMe(20:1(11Z)/16:0); enzyme: Phosphatidylethanolamine N-methyltransferase
5. PE-NMe(20:1(11Z)/16:0) + S-Adenosylmethionine => PE-NMe2(20:1(11Z)/16:0) + S-Adenosylhomocysteine; enzyme: Phosphatidylethanolamine N-methyltransferase
6. S-Adenosylmethionine + PE-NMe2(20:1(11Z)/16:0) => S-Adenosylhomocysteine + PC(20:1(11Z)/16:0); enzyme: Phosphatidylethanolamine N-methyltransferase
7. Choline + Adenosine triphosphate => Phosphorylcholine + Adenosine diphosphate; enzyme: Choline/ethanolamine kinase (Chka)
8. Phosphorylcholine + Cytidine triphosphate + Hydrogen Ion => CDP-Choline + Pyrophosphate; enzyme: Choline-phosphate cytidylyltransferase (Pcyt1a)
9. CDP-Choline + DG(20:1(11Z)/16:0/0:0) => Cytidine monophosphate + Hydrogen Ion + PC(20:1(11Z)/16:0); enzyme: Choline/ethanolaminephosphotransferase
10. PS(20:1(11Z)/16:0) => PE(20:1(11Z)/16:0) + Carbon dioxide; enzyme: Phosphatidylserine decarboxylase

## Proteins
Ethanolamine-phosphate cytidylyltransferase (Pcyt2, Q922E4); Phosphatidylethanolamine N-methyltransferase (Pemt, Q61907); Phosphatidylethanolamine N-methyltransferase (Pemt, Q8R0I1); Choline-phosphate cytidylyltransferase; Choline/ethanolamine kinase; Choline/EthanolaminePhosphoTransferase

## Genes in the diagram
Chka, Cept1

## Metabolites
Adenosine diphosphate; Adenosine triphosphate; Carbon dioxide; CDP-Choline; CDP-ethanolamine; Choline; Cytidine monophosphate; Cytidine triphosphate; DG(20:1(11Z)/16:0/0:0); Ethanolamine; Hydrogen Ion; O-Phosphoethanolamine; PC(20:1(11Z)/16:0); PE(20:1(11Z)/16:0); PE-NMe(20:1(11Z)/16:0); PE-NMe2(20:1(11Z)/16:0); Phosphorylcholine; PS(20:1(11Z)/16:0); Pyrophosphate; S-Adenosylhomocysteine; S-Adenosylmethionine

## Summary
Phosphatidylcholines (PC) are a class of phospholipids that incorporate a phosphocholine headgroup into a diacylglycerol backbone. They are the most abundant phospholipid in eukaryotic cell membranes and has both structural and signalling roles. In eukaryotes, there exist two phosphatidylcholine biosynthesis pathways: the Kennedy pathway and the methylation pathway. The Kennedy pathway begins with the direct phosphorylation of free choline into phosphocholine followed by conversion into CDP-choline and subsequently phosphatidylcholine. It is the major synthesis route in animals. The methylation pathway involves the 3 successive methylations of phosphatidylethanolamine to form phosphatidylcholine. The first reaction of the Kennedy pathway involves the cytosol-localized enzyme choline/ethanolamine kinase catalyzing the conversion of choline into phosphocholine. Second, choline-phosphate cytidylyltransferase, localized to the endoplasmic reticulum membrane, catalyzes the conversion of phosphocholine to CDP-choline. Last, choline/ethanolaminephosphotransferase catalyzes phosphatidylcholine biosynthesis from CDP-choline. It requires either magnesium or manganese ions as cofactors. A parallel Kennedy pathway forms phosphatidylethanolamine from ethanolamine - the only difference being a different enzyme, ethanolamine-phosphate cytidylyltransferase, catalyzing the second step. Phosphatidylethanolamine is also synthesized from phosphatidylserine in the mitochondrial membrane by phosphatidylserine decarboxylase. Phosphatidylethanolamine funnels into the methylation pathway in which phosphatidylethanolamine N-methyltransferase (PEMT) then catalyzes three sequential N-methylation steps to convert phosphatidylethanolamine to phosphatidylcholine. PEMT uses S-adenosyl-L-methionine as a methyl donor.